De Novo Triacylglycerol Biosynthesis TG(22:4(7Z,10Z,13Z,16Z)/20:2(11Z,14Z)/20:5(5Z,8Z,11Z,14Z,17Z)) (SMP0036934, PW037836)

Organism: Homo sapiens
Category: Metabolic

Description:
A triglyceride (TG, triacylglycerol, TAG, or triacylglyceride) is an ester derived from glycerol and three fatty acids. Triglycerides are the main constituents of body fat in humans and other animals, as well as vegetable fat. They are also present in the blood to enable the bidirectional transference of adipose fat and blood glucose from the liver, and are a major component of human skin oils. (Wikipedia) De novo biosynthesis of triglycerides is also known as the phosphatidic acid pathway, and it is mainly associated with the liver and adipose tissue. All membrane-localized enzymes are coloured dark green in the image. First, dihydroxyacetone phosphate (or glycerone phosphate) from glycolysis is used by the cytosolic enzyme glycerol-3-phosphate dehydrogenase [NAD(+)] to synthesize sn-glycerol 3-phosphate. Second, the mitochondrial outer membrane enzyme glycerol-3-phosphate acyltransferase esterifies an acyl-group to the sn-1 position of sn-glycerol 3-phosphate to form 1-acyl-sn-glycerol 3-phosphate (lysophosphatidic acid or LPA). The next three steps are localized to the endoplasmic reticulum membrane. The enzyme 1-acyl-sn-glycerol-3-phosphate acyltransferase converts LPA into phosphatidic acid (1,2-diacyl-sn-glycerol 3-phosphate) by esterifying an acyl-group to the sn-2 position of the glycerol backbone. Next, magnesium-dependent phosphatidate phosphatase catalyzes the conversion of phosphatidic acid into diacylglycerol. Last, the enzyme diacylglycerol O-acyltransferase synthesizes triacylglycerol from diacylglycerol and a fatty acyl-CoA.

Proteins:
Glycerol-3-phosphate acyltransferase 1, mitochondrial (GPAM, Q9HCL2); Glycerol-3-phosphate dehydrogenase [NAD(+)], cytoplasmic (GPD1, P21695); 1-acyl-sn-glycerol-3-phosphate acyltransferase alpha (AGPAT1, Q99943); Diacylglycerol O-acyltransferase 1 (DGAT1, O75907); Phosphatidate phosphatase LPIN1 (LPIN1, Q14693)

Metabolites:
Adrenoyl-CoA; Coenzyme A; DG(22:4(7Z,10Z,13Z,16Z)/20:2(11Z,14Z)/0:0); Dihydroxyacetone phosphate; Eicosadienoyl-CoA; Eicosapentaenoyl-CoA; Glycerol 3-phosphate; Hydrogen Ion; LPA(22:4(7Z,10Z,13Z,16Z)/0:0); NAD; NADH; PA(22:4(7Z,10Z,13Z,16Z)/20:2(11Z,14Z)); Phosphate; TG(22:4(7Z,10Z,13Z,16Z)/20:2(11Z,14Z)/20:5(5Z,8Z,11Z,14Z,17Z)); Water

Steps:
1. NADH + Dihydroxyacetone phosphate + Hydrogen Ion => NAD + Glycerol 3-phosphate; catalyst: Glycerol-3-phosphate dehydrogenase [NAD(+)], cytoplasmic (GPD1)
2. Glycerol 3-phosphate + Adrenoyl-CoA => Coenzyme A + LPA(22:4(7Z,10Z,13Z,16Z)/0:0); catalyst: Glycerol-3-phosphate acyltransferase 1, mitochondrial (GPAM)
3. LPA(22:4(7Z,10Z,13Z,16Z)/0:0) + Eicosadienoyl-CoA => Coenzyme A + PA(22:4(7Z,10Z,13Z,16Z)/20:2(11Z,14Z)); catalyst: 1-acyl-sn-glycerol-3-phosphate acyltransferase alpha (AGPAT1)
4. Water + PA(22:4(7Z,10Z,13Z,16Z)/20:2(11Z,14Z)) => DG(22:4(7Z,10Z,13Z,16Z)/20:2(11Z,14Z)/0:0) + Phosphate; catalyst: Phosphatidate phosphatase LPIN1 (LPIN1)
5. DG(22:4(7Z,10Z,13Z,16Z)/20:2(11Z,14Z)/0:0) + Eicosapentaenoyl-CoA => Coenzyme A + TG(22:4(7Z,10Z,13Z,16Z)/20:2(11Z,14Z)/20:5(5Z,8Z,11Z,14Z,17Z)); catalyst: Diacylglycerol O-acyltransferase 1 (DGAT1)

Linked pathways:
Glycolysis via Dihydroxyacetone phosphate

References:
PMID 18238778, PMID 21873652, PMID 16214399, PMID 8944226, PMID 24549054, PMID 7772607, PMID 14702039, PMID 17974005